A KEGG organism pathway
Organism: Prochlorococcus marinus MIT 9312 (Prokaryotes > Bacteria > Cyanobacteriota > Prochlorococcus)
Genes are placed on KEGG's reference pathway by orthology. The organism may not use every step.

[Reactions]
* L-Tyrosine <=> 3-(4-Hydroxyphenyl)pyruvate. L-Tyrosine + 2-Oxoglutarate <=> 3-(4-Hydroxyphenyl)pyruvate + L-Glutamate (R00734, EC 2.6.1.1, 2.6.1.9). Catalysed by aspartate aminotransferase: PMT9312_0674; histidinol-phosphate aminotransferase: PMT9312_0188.
* 3-(4-Hydroxyphenyl)pyruvate <=> 2-Hydroxy-3-(4-hydroxyphenyl)propenoate (R03342, EC 5.3.2.1). Catalysed by phenylpyruvate tautomerase: PMT9312_1267.

[Compounds on the reference map, across all species]
Pyruvate; Succinate; L-Tyrosine; Fumarate; Phenol; Acetoacetate; Succinate semialdehyde; 3,4-Dihydroxy-L-phenylalanine; Tyramine; Hydroquinone; Homogentisate; L-Noradrenaline; 2,5-Dihydroxybenzoate; 4-Hydroxyphenylacetate; L-Adrenaline; 4-Coumarate; Dopaquinone; 4-Maleylacetoacetate; 3,5-Diiodo-L-tyrosine; 4-Fumarylacetoacetate; 3,4-Dihydroxyphenylacetate; 3-(4-Hydroxyphenyl)pyruvate; Maleic acid; L-Dopachrome; Thyroxine; Rosmarinate; Maleylpyruvate; N-Methyltyramine; Triiodothyronine; 3-Fumarylpyruvate; 3-Iodo-L-tyrosine; 2-Oxohept-3-enedioate; 4-Chlorophenylacetate; Dopamine; 4-Hydroxyphenylacetaldehyde; (R)-3-(4-Hydroxyphenyl)lactate; 3,4-Dihydroxyphenylacetaldehyde; 3-(3,4-Dihydroxyphenyl)pyruvate; 5-Carboxy-2-oxohept-3-enedioate; 5,6-Dihydroxyindole-2-carboxylate; 5-Carboxymethyl-2-hydroxymuconate; 3-Amino-3-(4-hydroxyphenyl)propanoate; 2-Hydroxy-5-carboxymethylmuconate semialdehyde; 4-(L-Alanin-3-yl)-2-hydroxy-cis,cis-muconate 6-semialdehyde; 5-(L-Alanin-3-yl)-2-hydroxy-cis,cis-muconate 6-semialdehyde; 4-Hydroxyphenylacetyl-CoA; 2-Hydroxy-3-(4-hydroxyphenyl)propenoate; 3,4-Dihydroxyphenylethyleneglycol; 3,4-Dihydroxymandelaldehyde; 5,6-Dihydroxyindole; Indole-5,6-quinone; 3,4-Dihydroxymandelate; 3-Methoxy-4-hydroxyphenylacetaldehyde; Homovanillate; 3-Methoxy-4-hydroxyphenylglycolaldehyde; 3-Methoxy-4-hydroxymandelate; Gentisate aldehyde; 3-Methoxytyramine; L-Metanephrine; L-Normetanephrine; 3-Hydroxyphenylacetate; 3-Methoxy-4-hydroxyphenylethyleneglycol; 4-Hydroxyphenylacetylglutamic acid; p-Hydroxyphenylacetylglycine; 2-Hydroxyhepta-2,4-dienedioate; 2-Carboxy-2,3-dihydro-5,6-dihydroxyindole; 4-Hydroxyphenylethanol; Salidroside; Stizolobate; Stizolobinate; Hordenine; 2,4-Dihydroxyhept-2-enedioate; 3,4-Dihydroxyphenylpropanoate; Cysteinyldopa; Phaeomelanin; Eumelanin; 5,6-Indolequinone-2-carboxylic acid; (R)-3-(3,4-Dihydroxyphenyl)lactate; Atromentin

This pathway is Tyrosine metabolism - Prochlorococcus marinus MIT 9312.
KEGG pathway pmi00350
Class: Metabolism > Amino acid metabolism

[Related pathways]
* Citrate cycle (TCA cycle); Phenylalanine metabolism; Phenylalanine, tyrosine and tryptophan biosynthesis; Pyruvate metabolism; Butanoate metabolism
